Cardiolipin Biosynthesis CL(16:0/18:0/i-20:0/23:0) (SMP0280476)

Organism: Mus musculus
Category: Metabolite Pathway / Metabolic

Summary
Cardiolipin (CL) is an important component of the inner mitochondrial membrane where it constitutes about 20% of the total lipid composition. It is essential for the optimal function of numerous enzymes that are involved in mitochondrial energy metabolism (Wikipedia). Cardiolipin biosynthesis occurs mainly in the mitochondria, but there also exists an alternative synthesis route for CDP-diacylglycerol that takes place in the endoplasmic reticulum. This second route may supplement this pathway. All membrane-localized enzymes are coloured dark green in the image. First, dihydroxyacetone phosphate (or glycerone phosphate) from glycolysis is used by the cytosolic enzyme glycerol-3-phosphate dehydrogenase [NAD(+)] to synthesize sn-glycerol 3-phosphate. Second, the mitochondrial outer membrane enzyme glycerol-3-phosphate acyltransferase esterifies an acyl-group to the sn-1 position of sn-glycerol 3-phosphate to form 1-acyl-sn-glycerol 3-phosphate (lysophosphatidic acid or LPA). Third, the enzyme 1-acyl-sn-glycerol-3-phosphate acyltransferase converts LPA into phosphatidic acid (PA or 1,2-diacyl-sn-glycerol 3-phosphate) by esterifying an acyl-group to the sn-2 position of the glycerol backbone. PA is then transferred to the inner mitochondrial membrane to continue cardiolipin synthesis. Fourth, magnesium-dependent phosphatidate cytidylyltransferase catalyzes the conversion of PA into CDP-diacylglycerol. Fifth, CDP-diacylglycerol--glycerol-3-phosphate 3-phosphatidyltransferase synthesizes phosphatidylglycerophosphate (PGP). Sixth, phosphatidylglycerophosphatase and protein-tyrosine phosphatase dephosphorylates PGP to form phosphatidylglycerol (PG). Last, cardiolipin synthase catalyzes the synthesis of cardiolipin by transferring a phosphatidyl group from a second CDP-diacylglycerol to PG. It requires a divalent metal cation cofactor.

References
PMID 3027100, PMID 3755721, PMID 3015943, PMID 1721057, PMID 16682971, PMID 16141072